Reactions with no subsystem in an organism or community that the file does not name (part 2 of 5)
Subsystem of new_reduced.xml (JoPkb/RBA_cutsets), a genome-scale metabolic model of an organism or community that the file does not name. It holds 2048 reactions.

390. rsub_657
   m00184c + m02444c => m01597c + m02442c  (int)

391. rsub_1997
   m01597c <=> m01597m  (int)

392. rsub_118
   m01597m + m02393m + m02819m => m01261m + m01596m + m01701m  (int)

393. rsub_394
   m00989m + m01261m + m01306m + m01307m + m02040c + m02630c + m02630m + m02770m => 2 m01596m + m01597m + m02041c + m02475c + m02578c + 2 m02819m + m02943m + m03037m  (int)

394. rsub_166
   m00900m + m01597m + m02552m => m01261m + m01596m + m02039m + m02553m  (int)

395. rsub_431
   m01255m + m01597m <=> 2 m01261m  (int)

396. rsub_528
   m01261m + m02040m + m02633m => m01587m + m01597m  (int)

397. rsub_2001
   m01587m + m02696c <=> m01587c + m02696m  (int)

398. rsub_2002
   m01587c + m02183m <=> m01587m + m02183c  (int)

399. rsub_2015
   m01580c + m01587m <=> m01580m + m01587c  (int)

400. rsub_2016
   m01580c + m02183m <=> m01580m + m02183c  (int)

401. rsub_2018
   m01580m + m02696c <=> m01580c + m02696m  (int)

402. rsub_2017
   m02183m + m02696c <=> m02183c + m02696m  (int)

403. rsub_534
   m01587c <=> m02183c  (int)

404. rsub_535
   m01587m <=> m02183m  (int)

405. rsub_524
   m02183m + m02552m => m01306m + m01596m + m02039m + m02553m  (int)

406. rsub_384
   2 m01306m + m01383c + m01974c + 3 m02040c + m02552c + 3 m02630c + m02658c + m02877c => m00760c + m00900m + m01279c + m01306c + 2 m01596c + m01833c + 2 m01974m + m02039c + 2 m02041c + m02471c + m02553c + m02578c + m02942m  (int)

407. rsub_480
   m00760c + m02040c + m02554c => m01383c + m02039c + m02555c  (int)

408. rsub_1288
   m02039c + m02519s => m02039s + m02519c  (int)

409. rsub_1076
   m02039s => m02039c  (int)

410. rsub_133
   m01965c + m02039c + m02555c => m01682c + m02554c  (int)

411. rsub_132
   m01682c + m02552c => m01840c + m02039c + m02553c  (int)

412. rsub_1218
   m01840c => m01840s  (int)

413. rsub_1943
   m01840s + m02519s => m01840c + m02519c  (int)

414. rsub_134
   m01371c + m01840c => m01285c + m01845c  (int)

415. rsub_104
   m01845c + m03130c => m01841c + m03106c  (int)

416. rsub_113
   m01841c => m01690c + m01939c  (int)

417. rsub_105
   m01690c + m01785c => m02883c  (int)

418. rsub_182
   m02883c + m03106c <=> m02884c + m03130c  (int)

419. rsub_180
   m01939c + m02884c <=> m01785c + m01845c  (int)

420. rsub_114
   m01845c <=> m01968c  (int)

421. rsub_1018
   m01968c => m00529c  (int)

422. rsub_117
   m01968c => m01967c  (int)

423. rsub_125
   m01967c + m03130c => m02759c + m03108c  (int)

424. rsub_210
   m02016c + m02759c <=> m02037c + m02806c  (int)

425. rsub_223
   m00639c + m02037c <=> m01669c + m02751c  (int)

426. rsub_221
   m01371c + m01669c => m01285c + m01686c  (int)

427. rsub_222
   m01686c + m02040c => m01669c + m02751c  (int)

428. rsub_1992
   m02440m + m02751c <=> m02440c + m02751m  (int)

429. rsub_1993
   m02440c + m02946m <=> m02440m + m02946c  (int)

430. rsub_1994
   m02440c + m02949m <=> m02440m + m02949c  (int)

431. rsub_1988
   m02943c + m02949m <=> m02943m + m02949c  (int)

432. rsub_529
   m01597m + m02034m + m02943m <=> m01948m + m02751m + m02944m  (int)

433. rsub_1982
   m01948c + m02034m <=> m01948m + m02034c  (int)

434. rsub_240
   m01285m + m02034m <=> m01371m + m01948m  (int)

435. rsub_168
   m01371m + m01597m + m02772m <=> m01334m + m02759m + m02774m  (int)

436. rsub_191
   m01334m + m02040m => m01280c + m02751m  (int)

437. rsub_192
   m01280c + m01371c => m01285c + m01334c  (int)

438. rsub_69
   m01334c + m02409c + m02759c => m01371c + m02348c  (int)

439. rsub_1073
   m01371c + m02040c => m01285c + m02751c  (int)

440. rsub_2000
   m02026c + m02751m <=> m02026m + m02751c  (int)

441. rsub_471
   2 m02026m + m02041m => m02027m + 2 m02040m  (int)

442. rsub_372
   m02027m + m02039m + m02555m => 2 m02026m + m02554m  (int)

443. rsub_1038
   m02552m + m02555m <=> m02553m + m02554m  (int)

444. rsub_160
   m02039m + m02553m + m02819m <=> m02403m + m02552m  (int)

445. rsub_2014
   m02039c + m02403c <=> m02039m + m02403m  (int)

446. rsub_2007
   m02039c + m02751c <=> m02039m + m02751m  (int)

447. rsub_2047
   m01514m + m02039m => m01514c + m02039c  (int)

448. rsub_944
   m01371c + m01514c + m02040c => m01285c + m01514p + m02751c  (int)

449. rsub_947
   m01514p + m02040p => m01445c + m01597p  (int)

450. rsub_1934
   m01371c + m01445c + m02040c => m01285c + m01445s + m02751c  (int)

451. rsub_959
   m01445s + m02026c + m02046c <=> m01445c + m02026s + m02046s  (int)

452. rsub_953
   2 m01371c + m01445c + 2 m02040c => 2 m01285c + m01445s + 2 m02751c  (int)

453. rsub_964
   m01445s + m01980c + m02046c <=> m01445c + m01980s + m02046s  (int)

454. rsub_965
   m01445s + m02046c + m02900c <=> m01445c + m02046s + m02900s  (int)

455. rsub_966
   m01445s + m02046c + m02901c <=> m01445c + m02046s + m02901s  (int)

456. rsub_1204
   m01980c + m02046c + m02617s <=> m01980s + m02046s + m02617c  (int)

457. rsub_1207
   m01980c + m02046c + m02897s <=> m01980s + m02046s + m02897c  (int)

458. rsub_1210
   m01260s + m01980c + m02046c <=> m01260c + m01980s + m02046s  (int)

459. rsub_1211
   m01260s + m02046c + m02900c <=> m01260c + m02046s + m02900s  (int)

460. rsub_1212
   m01260s + m02046c + m02901c <=> m01260c + m02046s + m02901s  (int)

461. rsub_1895
   m01260c <=> m01260s  (int)

462. rsub_1205
   m02046c + m02617s + m02900c <=> m02046s + m02617c + m02900s  (int)

463. rsub_1206
   m02046c + m02617s + m02901c <=> m02046s + m02617c + m02901s  (int)

464. rsub_1208
   m02046c + m02897s + m02900c <=> m02046s + m02897c + m02900s  (int)

465. rsub_1209
   m02046c + m02897s + m02901c <=> m02046s + m02897c + m02901s  (int)

466. rsub_1213
   m01736s + m01980c + m02046c <=> m01736c + m01980s + m02046s  (int)

467. rsub_1214
   m01736s + m02046c + m02900c <=> m01736c + m02046s + m02900s  (int)

468. rsub_1215
   m01736s + m02046c + m02901c <=> m01736c + m02046s + m02901s  (int)

469. rsub_1920
   m01736c <=> m01736s  (int)

470. rsub_1922
   2 m01371c + 3 m01736c + 2 m02040c => 2 m01285c + 3 m01736s + 2 m02751c  (int)

471. rsub_233
   m02038c + m02751c <=> m02037c + m02844c  (int)

472. rsub_176
   m02844c <=> m02845c  (int)

473. rsub_173
   m01371c + m02845c => m01334c + m02806c  (int)

474. rsub_260
   m01370c + 2 m01371c + m01975c + m02039c + m02046c + m02806c + m03103m => 2 m01285c + m01596c + m01974c + 2 m02751c + m02759c + m03102m + m03114c  (int)

475. rsub_909
   m01428c + m01596c + 2 m02040c => m01590c + m02751c + m02896c  (int)

476. rsub_335
   m01424c + m01680c <=> m01590c + m01688c  (int)

477. rsub_351
   2 m01424c <=> m01590c + m01623c  (int)

478. rsub_353
   m01424c + m03106c <=> m01590c + m03130c  (int)

479. rsub_355
   m01424c + m01637c <=> m01590c + m01642c  (int)

480. rsub_357
   m01424c + m01643c <=> m01590c + m01645c  (int)

481. rsub_2076
   m01643m + m01645c => m01643c + m01645m  (int)

482. rsub_2048
   m01637m + m01643c <=> m01637c + m01643m  (int)

483. rsub_2049
   m01637m + m01680c <=> m01637c + m01680m  (int)

484. rsub_2052
   m01637c + m01754m <=> m01637m + m01754c  (int)

485. rsub_2057
   m01637c + m01747m <=> m01637m + m01747c  (int)

486. rsub_2066
   m01637m + m01756c => m01637c + m01756m  (int)

487. rsub_208
   m01637c + m02696c => m01642c + m02819c  (int)

488. rsub_2038
   m01371m + m01642c => m01371c + m01642m  (int)

489. rsub_1074
   m01371c + m02040c => m01285c + m02751c  (int)

490. rsub_276
   m02751c + m03123c <=> m02844c + m03118c  (int)

491. rsub_363
   m01280c + m02751c <=> m01279c + m02844c  (int)

492. rsub_982
   m02039c + m02581c + m02759c + m02844c <=> m02582c + m02751c + m02806c  (int)

493. rsub_984
   m01371c + m02582c => m01285c + m02039c + m02581c  (int)

494. rsub_138
   m02039c + m02475c + m02553c => m02329c + m02552c  (int)

495. rsub_139
   m02039c + m02329c + m02555c => m02554c + m02771c  (int)

496. rsub_174
   m01968c + m02040c + 2 m02554c => m01596c + 2 m02039c + 2 m02555c + m02846c  (int)

497. rsub_147
   2 m02039c + m02475c + 2 m02555c => 2 m02554c + m02771c  (int)

498. rsub_71
   m01761c + 2 m02040c + 2 m02552c + m02554c + m02661s => m01690c + 3 m02039c + 2 m02553c + m02555c + m02661c  (int)

499. rsub_159
   m01690c => m02475c + m02751c  (int)

500. rsub_137
   m02026c + m02475c => m00168c  (int)

501. rsub_140
   m00168c + m02040c => m01716c + m02026c  (int)

502. rsub_1290
   m01371c + m02026c + m02040c => m01285c + m02026s + m02751c  (int)

503. rsub_47
   2 m02026s + m02041s => 2 m02040s  (int)

504. rsub_1224
   m02040c <=> m02040s  (int)

505. rsub_190
   m01334s + m02040s => m01280s + m02751s  (int)

506. rsub_1225
   3 m02519s + m02751s => 3 m02519c + m02751c  (int)

507. rsub_1287
   m01371c + m02040c + 2 m02200s + 3 m02519c => m01285c + 2 m02200c + 3 m02519s + m02751c  (int)

508. rsub_1230
   m01974s + m02039s + m02200c + 3 m02519s => m01974c + m02039c + m02200s + 3 m02519c  (int)

509. rsub_1229
   m01629s + m01974c => m01629c + m01974s  (int)

510. rsub_27
   m01629c + m02039c + m02555c => 2 m01628c + m01629s + m02554c  (int)

511. rsub_1393
   m01628c + m03135s <=> m01628s + m03135c  (int)

512. rsub_1394
   m01628c + m02993s <=> m01628s + m02993c  (int)

513. rsub_1395
   m01628c + m02136s <=> m01628s + m02136c  (int)

514. rsub_1396
   m01628c + m02184s <=> m01628s + m02184c  (int)

515. rsub_1547
   m01628s + m01986c + m02519s => m01628c + m01986s + m02519c  (int)

516. rsub_1434
   m01628c + m01986s + m02519s => m01628s + m01986c + m02519c  (int)

517. rsub_1549
   m01628s + m01975c + m02519s => m01628c + m01975s + m02519c  (int)

518. rsub_1464
   m01628c + m01975s + m02519s => m01628s + m01975c + m02519c  (int)

519. rsub_1550
   m01628s + m02519s + m02896c => m01628c + m02519c + m02896s  (int)

520. rsub_1479
   m01628c + m02519s + m02896s => m01628s + m02519c + m02896c  (int)

521. rsub_1551
   m01628s + m02471c + m02519s => m01628c + m02471s + m02519c  (int)

522. rsub_1494
   m01628c + m02471s + m02519s => m01628s + m02471c + m02519c  (int)

523. rsub_1552
   m01628s + m02519s + m03089c => m01628c + m02519c + m03089s  (int)

524. rsub_1509
   m01628c + m02519s + m03089s => m01628s + m02519c + m03089c  (int)

525. rsub_1553
   m01628s + m02519s + m02724c => m01628c + m02519c + m02724s  (int)

526. rsub_1524
   m01628c + m02519s + m02724s => m01628s + m02519c + m02724c  (int)

527. rsub_1554
   m01628s + m02519s + m03101c => m01628c + m02519c + m03101s  (int)

528. rsub_1539
   m01628c + m02519s + m03101s => m01628s + m02519c + m03101c  (int)

529. rsub_1555
   m01628s + m02360c + m02519s => m01628c + m02360s + m02519c  (int)

530. rsub_1570
   m01628c + m02360s + m02519s => m01628s + m02360c + m02519c  (int)

531. rsub_1556
   m01628s + m02519s + m02770c => m01628c + m02519c + m02770s  (int)

532. rsub_1585
   m01628c + m02519s + m02770s => m01628s + m02519c + m02770c  (int)

533. rsub_1558
   m01628s + m02519s + m03135c => m01628c + m02519c + m03135s  (int)

534. rsub_1615
   m01628c + m02519s + m03135s => m01628s + m02519c + m03135c  (int)

535. rsub_1559
   m01628s + m02519s + m02993c => m01628c + m02519c + m02993s  (int)

536. rsub_1630
   m01628c + m02519s + m02993s => m01628s + m02519c + m02993c  (int)

537. rsub_1560
   m01628s + m02136c + m02519s => m01628c + m02136s + m02519c  (int)

538. rsub_1645
   m01628c + m02136s + m02519s => m01628s + m02136c + m02519c  (int)

539. rsub_1561
   m01628s + m02184c + m02519s => m01628c + m02184s + m02519c  (int)

540. rsub_1660
   m01628c + m02184s + m02519s => m01628s + m02184c + m02519c  (int)

541. rsub_1707
   m01628s + m02426c + m02519s => m01628c + m02426s + m02519c  (int)

542. rsub_1755
   m01628c + m02426s => m01628s + m02426c  (int)

543. rsub_1709
   m01628s + m02519s + m02658c => m01628c + m02519c + m02658s  (int)

544. rsub_1787
   m01628c + m02658s => m01628s + m02658c  (int)

545. rsub_1710
   m01628s + m02125c + m02519s => m01628c + m02125s + m02519c  (int)

546. rsub_1803
   m01628c + m02125s => m01628s + m02125c  (int)

547. rsub_1711
   m01588c + m01628s + m02519s => m01588s + m01628c + m02519c  (int)

548. rsub_1220
   m01588c <=> m01588s  (int)

549. rsub_1421
   m01588c + m02426s <=> m01588s + m02426c  (int)

550. rsub_1426
   m01588c + m02125s <=> m01588s + m02125c  (int)

551. rsub_1811
   m01588s + m01986c => m01588c + m01986s  (int)

552. rsub_1671
   m01588c + m01986s + m02519s => m01588s + m01986c + m02519c  (int)

553. rsub_1813
   m01588s + m01975c => m01588c + m01975s  (int)

554. rsub_1681
   m01588c + m01975s + m02519s => m01588s + m01975c + m02519c  (int)

555. rsub_1814
   m01588s + m02896c => m01588c + m02896s  (int)

556. rsub_1686
   m01588c + m02519s + m02896s => m01588s + m02519c + m02896c  (int)

557. rsub_1815
   m01588s + m02471c => m01588c + m02471s  (int)

558. rsub_1691
   m01588c + m02471s + m02519s => m01588s + m02471c + m02519c  (int)

559. rsub_1816
   m01588s + m03089c => m01588c + m03089s  (int)

560. rsub_1696
   m01588c + m02519s + m03089s => m01588s + m02519c + m03089c  (int)

561. rsub_1817
   m01588s + m02724c => m01588c + m02724s  (int)

562. rsub_1701
   m01588c + m02519s + m02724s => m01588s + m02519c + m02724c  (int)

563. rsub_1818
   m01588s + m03101c => m01588c + m03101s  (int)

564. rsub_1706
   m01588c + m02519s + m03101s => m01588s + m02519c + m03101c  (int)

565. rsub_1819
   m01588s + m01628c => m01588c + m01628s  (int)

566. rsub_1716
   m01588c + m02360s + m02519s => m01588s + m02360c + m02519c  (int)

567. rsub_1820
   m01588s + m02360c => m01588c + m02360s  (int)

568. rsub_1721
   m01588c + m02519s + m02770s => m01588s + m02519c + m02770c  (int)

569. rsub_1821
   m01588s + m02770c => m01588c + m02770s  (int)

570. rsub_1726
   m01369s + m01588c + m02519s => m01369c + m01588s + m02519c  (int)

571. rsub_1790
   m01369c + m02658s => m01369s + m02658c  (int)

572. rsub_1724
   m01369s + m02519s + m02658c => m01369c + m02519c + m02658s  (int)

573. rsub_1806
   m01369c + m02125s => m01369s + m02125c  (int)

574. rsub_1725
   m01369s + m02125c + m02519s => m01369c + m02125s + m02519c  (int)

575. rsub_1822
   m01369c + m01588s => m01369s + m01588c  (int)

576. rsub_1909
   m01369s + m02039c + m02519s => m01369c + m02039s + m02519c  (int)

577. rsub_371
   m01369c + m02040m => m01370m + m02578m  (int)

578. rsub_1978
   m01370m + m01974c + m02039c => m01370c + m01974m + m02039m  (int)

579. rsub_198
   m01370c + m02034c + m02167c => m01334c + m01862c + m01948c + m02751c  (int)

580. rsub_204
   m01948c + m02696c => m02034c + m02819c  (int)

581. rsub_195
   m02034c => m01433c + m02759c  (int)

582. rsub_19
   m01371c + m01433c + m02040c => m01285c + m02751c  (int)

583. rsub_305
   m00639c + m03118c <=> m01673c + m02751c  (int)

584. rsub_286
   m01673c + m01688c => m01680c + m01755c  (int)

585. rsub_2033
   m01371m + m01680c => m01371c + m01680m  (int)

586. rsub_1075
   m01371c + m02040c => m01285c + m02751c  (int)

587. rsub_1087
   m01371c + m02040c + m02344c => m01285c + m02344s + m02751c  (int)

588. rsub_1086
   m02344s => m02344c  (int)

589. rsub_559
   m01371c + m01597c + m02344c => m01334c + m02345c + m02759c  (int)

590. rsub_1081
   0.0005 m00004c + 0.0005 m00006c + 0.0005 m00007c + 0.0005 m00009c + 0.0005 m00012c + 0.0005 m00016c + 0.0005 m00018c + 0.0005 m00020c + 0.0005 m00023c + 0.0005 m00025c + 0.0039 m00093c + 0.0252 m00095c + 0.0005 m00101c + 0.0109 m00103c + 0.0005 m00106c + 0.0026 m00108c + 0.0005 m00110c + 0.0005 m00113c + 0.0005 m00116c + 0.0005 m00118c + 0.0011 m00119c + 0.0056 m00121c + 0.0005 m00123c + 0.0178 m00125c + 0.0005 m00127c + 0.0005 m00129c + 0.0005 m00131c + 0.0005 m00134c + 0.0005 m00262c + 0.0005 m00264c + 0.0005 m00317c + 0.0005 m00343c + 0.0005 m01141c + 0.0105 m01191c + 0.0005 m01236c + 0.0005 m01237c + 0.0709 m01364c + 0.0271 m01586c + 0.0228 m01697c + 0.0005 m01725c + 0.0005 m01773c + 0.0036 m01934c + 0.0005 m02052c + 0.0005 m02101c + 0.0005 m02110c + 0.0005 m02112c + 0.0005 m02345c + 0.0047 m02390c + 0.2479 m02391c + 0.0054 m02495c + 0.0005 m02612c + 0.1143 m02647c + 0.0005 m02677c + 0.2781 m02678c + 0.0005 m02689c + 0.1271 m02941c + 0.0005 m02971c + 0.0005 m03047c + 0.0005 m03050c => m01271c  (int)

591. rsub_905
   0.0005 m00436c + 0.0005 m00437c + 0.0005 m00438c + 0.0005 m00439c + 0.0005 m00440c + 0.0005 m00441c + 0.0005 m00442c + 0.0005 m00443c + 0.0005 m00444c + 0.0005 m00445c + 0.0005 m00446c + 0.0005 m00447c + 0.0005 m00448c + 0.0005 m00449c + 0.0252 m00450c + 0.0039 m00451c + 0.0109 m00452c + 0.0005 m00453c + 0.0005 m00454c + 0.0005 m00455c + 0.0005 m00456c + 0.0026 m00457c + 0.0005 m00458c + 0.0056 m00459c + 0.0011 m00460c + 0.0105 m00461c + 0.0005 m00462c + 0.0005 m00463c + 0.0178 m00464c + 0.0005 m00465c + 0.0005 m00466c + 0.0005 m00467c + 0.0005 m00468c + 0.0005 m00469c + 0.0005 m00470c + 0.0005 m00471c + 0.0709 m00472c + 0.0271 m00474c + 0.0228 m00476c + 0.0005 m00477c + 0.0005 m00478c + 0.0036 m00479c + 0.0005 m00480c + 0.0005 m00481c + 0.0005 m00482c + 0.0005 m00483c + 0.0005 m00484c + 0.2479 m00491c + 0.0047 m00492c + 0.0054 m00493c + 0.0005 m00494c + 0.1143 m00495c + 0.2781 m00496c + 0.0005 m00497c + 0.0005 m00498c + 0.1271 m00499c + 0.0005 m00500c + 0.0005 m00501c + 0.0005 m00502c + m01271c => m01597c + m02728c  (int)

592. rsub_418
   m00671c + m01597c + m02552c => m01596c + m02039c + m02553c + m02774c  (int)

593. rsub_148
   m02039c + m02475c + m02555c => m01715c + m02554c  (int)

594. rsub_149
   m00168c + m02039c + m02553c <=> m01715c + m02026c + m02552c  (int)

595. rsub_151
   m01715c + m02040c + m02552c => m01716c + m02039c + m02553c  (int)

596. rsub_155
   m01715c + m02039c + m02555c => m02554c + m02771c  (int)

597. rsub_846
   m00953c + m02554c => m00809c + m01596c + m02039c + m02555c  (int)

598. rsub_845
   m00809c + 13 m02039c + m02336c + 9 m02555c + 9 m02630c => m00953c + m01596c + m01833c + 12 m02040c + 9 m02554c + m03158c  (int)

599. rsub_847
   m00953c + m02552c => m00809c + m01596c + m02039c + m02553c  (int)

600. rsub_1907
   m01975s + m02039c + m02519s => m01975c + m02039s + m02519c  (int)

601. rsub_1333
   m01975c + m02360s <=> m01975s + m02360c  (int)

602. rsub_1334
   m01975c + m02770s <=> m01975s + m02770c  (int)

603. rsub_1336
   m01975c + m03135s <=> m01975s + m03135c  (int)

604. rsub_1337
   m01975c + m02993s <=> m01975s + m02993c  (int)

605. rsub_1338
   m01975c + m02136s <=> m01975s + m02136c  (int)

606. rsub_1339
   m01975c + m02184s <=> m01975s + m02184c  (int)

607. rsub_1457
   m01975s + m01986c + m02519s => m01975c + m01986s + m02519c  (int)

608. rsub_1428
   m01975c + m01986s + m02519s => m01975s + m01986c + m02519c  (int)

609. rsub_1459
   m01975s + m02519s + m02896c => m01975c + m02519c + m02896s  (int)

610. rsub_1474
   m01975c + m02519s + m02896s => m01975s + m02519c + m02896c  (int)

611. rsub_1460
   m01975s + m02471c + m02519s => m01975c + m02471s + m02519c  (int)

612. rsub_1489
   m01975c + m02471s + m02519s => m01975s + m02471c + m02519c  (int)

613. rsub_1461
   m01975s + m02519s + m03089c => m01975c + m02519c + m03089s  (int)

614. rsub_1504
   m01975c + m02519s + m03089s => m01975s + m02519c + m03089c  (int)

615. rsub_1462
   m01975s + m02519s + m02724c => m01975c + m02519c + m02724s  (int)

616. rsub_1519
   m01975c + m02519s + m02724s => m01975s + m02519c + m02724c  (int)

617. rsub_1463
   m01975s + m02519s + m03101c => m01975c + m02519c + m03101s  (int)

618. rsub_1534
   m01975c + m02519s + m03101s => m01975s + m02519c + m03101c  (int)

619. rsub_1465
   m01975s + m02360c + m02519s => m01975c + m02360s + m02519c  (int)

620. rsub_1564
   m01975c + m02360s + m02519s => m01975s + m02360c + m02519c  (int)

621. rsub_1466
   m01975s + m02519s + m02770c => m01975c + m02519c + m02770s  (int)

622. rsub_1579
   m01975c + m02519s + m02770s => m01975s + m02519c + m02770c  (int)

623. rsub_1468
   m01975s + m02519s + m03135c => m01975c + m02519c + m03135s  (int)

624. rsub_1609
   m01975c + m02519s + m03135s => m01975s + m02519c + m03135c  (int)

625. rsub_1469
   m01975s + m02519s + m02993c => m01975c + m02519c + m02993s  (int)

626. rsub_1624
   m01975c + m02519s + m02993s => m01975s + m02519c + m02993c  (int)

627. rsub_1470
   m01975s + m02136c + m02519s => m01975c + m02136s + m02519c  (int)

628. rsub_1639
   m01975c + m02136s + m02519s => m01975s + m02136c + m02519c  (int)

629. rsub_1471
   m01975s + m02184c + m02519s => m01975c + m02184s + m02519c  (int)

630. rsub_1654
   m01975c + m02184s + m02519s => m01975s + m02184c + m02519c  (int)

631. rsub_1677
   m01975s + m02426c + m02519s => m01975c + m02426s + m02519c  (int)

632. rsub_1749
   m01975c + m02426s => m01975s + m02426c  (int)

633. rsub_1679
   m01975s + m02519s + m02658c => m01975c + m02519c + m02658s  (int)

634. rsub_1781
   m01975c + m02658s => m01975s + m02658c  (int)

635. rsub_1680
   m01975s + m02125c + m02519s => m01975c + m02125s + m02519c  (int)

636. rsub_1797
   m01975c + m02125s => m01975s + m02125c  (int)

637. rsub_1939
   m01744c + m01975s <=> m01744s + m01975c  (int)

638. rsub_1940
   m01744c + m01986s <=> m01744s + m01986c  (int)

639. rsub_1960
   m01744s => m01744c  (int)

640. rsub_1300
   m01986c + m02896s <=> m01986s + m02896c  (int)

641. rsub_1251
   m01986s => m01986c  (int)

642. rsub_1301
   m01986c + m02471s <=> m01986s + m02471c  (int)

643. rsub_1279
   m01986s + m02519s => m01986c + m02519c  (int)

644. rsub_1302
   m01986c + m03089s <=> m01986s + m03089c  (int)

645. rsub_1297
   m01442s + m01986s + 2 m02519s => m01442c + m01986c + 2 m02519c  (int)

646. rsub_1829
   m01442c + m02200c => m01442s + m02200s  (int)

647. rsub_1235
   2 m01442s + m02200s + m02519s => 2 m01442c + m02200c + m02519c  (int)

648. rsub_1295
   m01370s + m02039s + m02200c + 3 m02519s => m01370c + m02039c + m02200s + 3 m02519c  (int)

649. rsub_369
   m01306c + m01370c + m02039c + m02553c <=> m01974c + m02439c + m02552c  (int)

650. rsub_1980
   m00918m + m01974c + m02039c => m00918c + m01974m + m02039m  (int)

651. rsub_1979
   m00918c + m01370m => m00918m + m01370c  (int)

652. rsub_79
   m00918m + m01306m + m01628c + m02040m + m02630c + m02946s => m00918c + m01974m + m02819m + m02949m  (int)

653. rsub_387
   m01974m + m02374m => m01306m + m02658m  (int)

654. rsub_399
   m01306m + m02358m => m00989m + m01974m  (int)

655. rsub_391
   m01371m + m01974m + m02039m + m02555m => m01285m + m02374m + m02554m + m02751m  (int)

656. rsub_2037
   m01285m + m01754c => m01285c + m01754m  (int)

657. rsub_2050
   m01747c + m01754m <=> m01747m + m01754c  (int)

658. rsub_2056
   m01680c + m01747m <=> m01680m + m01747c  (int)

659. rsub_2051
   m01680c + m01754m <=> m01680m + m01754c  (int)

660. rsub_2059
   m01643m + m01680c <=> m01643c + m01680m  (int)

661. rsub_2053
   m01643c + m01754m <=> m01643m + m01754c  (int)

662. rsub_2058
   m01643c + m01747m <=> m01643m + m01747c  (int)

663. rsub_2065
   m01642c + m01643m => m01642m + m01643c  (int)

664. rsub_243
   m01285m + m01642m => m01371m + m01637m  (int)

665. rsub_2034
   m01371m + m01754c => m01371c + m01754m  (int)

666. rsub_1089
   m01371c + m02040c + m03051c => m01285c + m02751c + m03051s  (int)

667. rsub_1088
   m03051s => m03051c  (int)

668. rsub_560
   m01371c + m01597c + m03051c => m01334c + m02759c + m03050c  (int)

669. rsub_547
   m02040c + m02759c => 2 m02751c  (int)

670. rsub_1082
   0.0005 m00004c + 0.0005 m00006c + 0.0005 m00007c + 0.0005 m00009c + 0.0005 m00012c + 0.0005 m00016c + 0.0005 m00018c + 0.0005 m00020c + 0.0005 m00023c + 0.0005 m00025c + 0.0052 m00093c + 0.0459 m00095c + 0.0005 m00101c + 0.0221 m00103c + 0.0005 m00106c + 0.0025 m00108c + 0.0005 m00110c + 0.0005 m00113c + 0.0005 m00116c + 0.0005 m00118c + 0.0007 m00119c + 0.0067 m00121c + 0.0005 m00123c + 0.0163 m00125c + 0.0005 m00127c + 0.0005 m00129c + 0.0005 m00131c + 0.0005 m00134c + 0.0005 m00262c + 0.0005 m00264c + 0.0005 m00317c + 0.0005 m00343c + 0.0005 m01141c + 0.0327 m01191c + 0.0005 m01236c + 0.0005 m01237c + 0.2125 m01364c + 0.0285 m01586c + 0.0411 m01697c + 0.0005 m01725c + 0.0005 m01773c + 0.0011 m01934c + 0.0005 m02052c + 0.0005 m02101c + 0.0005 m02110c + 0.0005 m02112c + 0.0005 m02345c + 0.0166 m02390c + 0.1312 m02391c + 0.0319 m02495c + 0.0005 m02612c + 0.0619 m02647c + 0.0005 m02677c + 0.1243 m02678c + 0.0005 m02689c + 0.1983 m02941c + 0.0005 m02971c + 0.0005 m03047c + 0.0005 m03050c => m01272c  (int)

671. rsub_898
   m00505c + m01272c + m01371c => m01285c + m01597c + m02729c  (int)

672. rsub_561
   m01371c + m01597c + m02494c => m01334c + m02495c + m02759c  (int)

673. rsub_642
   m02039c + m02495c + m02555c + m02630c => m00129c + 2 m02040c + m02554c  (int)

674. rsub_687
   m00129c + m02040c => m00128c + m01597c  (int)

675. rsub_1093
   m00128c + m01371c + m02040c => m00128s + m01285c + m02751c  (int)

676. rsub_1092
   m00128s => m00128c  (int)

677. rsub_562
   m00128c + m01371c + m01597c => m00129c + m01334c + m02759c  (int)

678. rsub_750
   m00129c + 7 m01597m + 5 m01802m + 6 m02040m + 6 m02552m => 7 m01261m + m01597c + 5 m01803m + 6 m02039m + 6 m02553m  (int)

679. rsub_622
   m01261m + m01371m + m02039m + m02046m => m01285m + m02444m + m02751m  (int)

680. rsub_2041
   m01285m + m01642c => m01285c + m01642m  (int)

681. rsub_252
   m01637m + m01753m <=> m01642m + m01747m  (int)

682. rsub_2062
   m01747m + m01756c => m01747c + m01756m  (int)

683. rsub_2054
   m01371m + m01747c => m01371c + m01747m  (int)

684. rsub_1091
   m01371c + m02040c + m02494c => m01285c + m02494s + m02751c  (int)

685. rsub_1090
   m02494s => m02494c  (int)

686. rsub_1095
   m00117c + m01371c + m02040c => m00117s + m01285c + m02751c  (int)

687. rsub_1094
   m00117s => m00117c  (int)

688. rsub_563
   m00117c + m01371c + m01597c => m00118c + m01334c + m02759c  (int)

689. rsub_688
   m00118c + m02040c => m00117c + m01597c  (int)

690. rsub_564
   m01371c + m01597c + m02745c => m01141c + m01334c + m02759c  (int)

691. rsub_689
   m01141c + m02040c => m01597c + m02745c  (int)

692. rsub_565
   m01371c + m01597c + m02690c => m01334c + m02689c + m02759c  (int)

693. rsub_690
   m02040c + m02689c => m01597c + m02690c  (int)

694. rsub_566
   m01371c + m01597c + m02674c => m01334c + m02678c + m02759c  (int)

695. rsub_2093
   m01371c + m02040c + m02678c => m01285c + m02678p + m02751c  (int)

696. rsub_656
   m02040p + m02678p => m01597p + m02674p  (int)

697. rsub_682
   m01364c + m01371c + 2 m01597p + m02040c + 2 m02040p + 2 m02552p + 2 m02555p + 3 m02630p => 2 m01261p + m01285c + 3 m02041p + 2 m02553p + 2 m02554p + m02751c + m03009p  (int)

698. rsub_2099
   m01261p => m01261c  (int)

699. rsub_621
   m01261c + m01371c + m02039c + m02046c => m01285c + m02444c + m02751c  (int)

700. rsub_164
   m02444c => m01261c + m01596c  (int)

701. rsub_744
   m01261c + m01597m => m01261m + m01597c  (int)

702. rsub_837
   m01255m + m01261m + m02040m => m01597m + m02131m  (int)

703. rsub_421
   m00670m + m01597m + m02552m => m01596m + m01977m + m02039m + m02553m  (int)

704. rsub_450
   m01977m + m03103m => m01596m + m01622m + m03102m  (int)

705. rsub_430
   m01622m + m02040m + m02552m => m01255m + m02039m + m02553m  (int)

706. rsub_2104
   2 m02039m + m02630m + m03037m => 2 m02040m + m02320m  (int)

707. rsub_152
   m02040m + m02329c + m02552m => m02039m + m02403m + m02553m  (int)

708. rsub_362
   m02039m + m02555m + m02666c => m02554m + m02990c  (int)

709. rsub_144
   m02439m + m02554m => m01596m + m02039m + m02555m + m02819m  (int)

710. rsub_389
   m00559m + m02039m + m02553m => m02552m + m02770m  (int)

711. rsub_169
   m01265m + 2 m02040m + m02552m => m00900m + m01597m + m02039m + m02553m  (int)

712. rsub_425
   m00670m + m01597m + m02393m => m01596m + m01701m + m01977m  (int)

713. rsub_417
   m01701m + m02552m => m02039m + m02393m + m02553m  (int)

714. rsub_400
   2 m02040m + m02320m + m02552m <=> m02039m + m02358m + m02553m  (int)

715. rsub_402
   m00559m + m02039m + m02555m => m02554m + m02770m  (int)

716. rsub_383
   m02040m + m02554m + m02942m => m02039m + m02555m + m02943m  (int)

717. rsub_422
   m01306m + m02039m + m02426m + m02555m => m02040m + m02554m + m02868m  (int)

718. rsub_271
   m01752m + m02040m => m02751m + m02996m  (int)

719. rsub_1996
   m01371c + m02751m => m01371m + m02751c  (int)

720. rsub_2039
   m01371m + m01688c => m01371c + m01688m  (int)

721. rsub_1097
   m01371c + m02040c + m02745c => m01285c + m02745s + m02751c  (int)

722. rsub_1096
   m02745s => m02745c  (int)

723. rsub_1099
   m01371c + m02040c + m02690c => m01285c + m02690s + m02751c  (int)

724. rsub_1098
   m02690s => m02690c  (int)

725. rsub_1101
   m01371c + m02040c + m02674c => m01285c + m02674s + m02751c  (int)

726. rsub_1100
   m02674s => m02674c  (int)

727. rsub_1950
   m02519s + m02674s => m02519c + m02674c  (int)

728. rsub_1289
   m02046c + m02519c => m02046s + m02519s  (int)

729. rsub_960
   m01988s + m02026c + m02046c <=> m01988c + m02026s + m02046s  (int)

730. rsub_954
   m01371c + m01988c + m02040c => m01285c + m01988s + m02751c  (int)

731. rsub_967
   m01980c + m01988s + m02046c <=> m01980s + m01988c + m02046s  (int)

732. rsub_970
   m01435s + m01980c + m02046c <=> m01435c + m01980s + m02046s  (int)

733. rsub_955
   2 m01371c + m01435c + 2 m02040c => 2 m01285c + m01435s + 2 m02751c  (int)

734. rsub_971
   m01435s + m02046c + m02900c <=> m01435c + m02046s + m02900s  (int)

735. rsub_972
   m01435s + m02046c + m02901c <=> m01435c + m02046s + m02901s  (int)

736. rsub_961
   m02026c + m02046c + m02963s <=> m02026s + m02046s + m02963c  (int)

737. rsub_473
   m02026s + m02040s => m01626s + m01974s  (int)

738. rsub_476
   m01626s + m02040s => m01628s + m01986s  (int)

739. rsub_1905
   m01628s + m02519s => m01628c + m02519c  (int)

740. rsub_462
   m01306c + m01628c + m02040c + m02949c => m01974c + m02042c + m02819c + m02946c  (int)

741. rsub_2010
   m01974c + m02039c => m01974m + m02039m  (int)

742. rsub_424
   m00670m + m01974m <=> m01306m + m02322m  (int)

743. rsub_436
   m01306m + m01597m + m02039c + m02040m + m02184c + m02552m + m02999m => m00669m + m01261m + m01974m + 2 m02039m + m02553m + m02774m  (int)

744. rsub_445
   m00669m + m01597m + m02393m => m00663m + m01596m + m01701m  (int)

745. rsub_408
   m00663m + m01802m <=> m01803m + m02999m  (int)

746. rsub_162
   m01802m + m02774m <=> m01265m + m01803m  (int)

747. rsub_406
   m01803m + m02468m <=> m01802m + m02180m  (int)

748. rsub_172
   m01412m + m01802m => m01622m + m01803m  (int)

749. rsub_407
   m00826m + m01803m <=> m01802m + m02189m  (int)

750. rsub_403
   m01802m + m02770m => m00559m + m01803m  (int)

751. rsub_367
   m00559m + 2 m02040m + m02552m => m01974m + m02039m + m02553m  (int)

752. rsub_437
   m01371m + m02039m + m02046m + m02774m => m01285m + m02480m + m02751m  (int)

753. rsub_2042
   m01285m + m01688c => m01285c + m01688m  (int)

754. rsub_245
   m01285m + m01688m => m01371m + m01680m  (int)

755. rsub_2040
   m01371m + m01756c => m01371c + m01756m  (int)

756. rsub_1103
   m01371c + m02040c + m02675c => m01285c + m02675s + m02751c  (int)

757. rsub_1102
   m02675s => m02675c  (int)

758. rsub_567
   m01371c + m01597c + m02675c => m01334c + m02677c + m02759c  (int)

759. rsub_692
   m02040c + m02677c => m01597c + m02675c  (int)

760. rsub_568
   m01197c + m01371c + m01597c => m01191c + m01334c + m02759c  (int)

761. rsub_693
   m01191c + m02040c => m01197c + m01597c  (int)

762. rsub_1105
   m01197c + m01371c + m02040c => m01197s + m01285c + m02751c  (int)

763. rsub_1104
   m01197s => m01197c  (int)

764. rsub_569
   m01371c + m01597c + m02456c => m01334c + m02101c + m02759c  (int)

765. rsub_639
   2 m02039c + m02101c + m02444c + 2 m02555c => m01596c + m01597c + m02040c + 2 m02554c + m02612c  (int)

766. rsub_571
   m01238c + m01371c + m01597c => m01237c + m01334c + m02759c  (int)

767. rsub_696
   m01237c + m02040c => m01238c + m01597c  (int)

768. rsub_1111
   m01238c + m01371c + m02040c => m01238s + m01285c + m02751c  (int)

769. rsub_1110
   m01238s => m01238c  (int)

770. rsub_572
   m01371c + m01597c + m02938c => m01334c + m02759c + m02941c  (int)

771. rsub_635
   2 m02039c + m02444c + 2 m02555c + m02941c => m01596c + m01597c + m01773c + m02040c + 2 m02554c  (int)

772. rsub_573
   m00019c + m01371c + m01597c => m00020c + m01334c + m02759c  (int)

773. rsub_698
   m00020c + m02040c => m00019c + m01597c  (int)

774. rsub_1115
   m00019c + m01371c + m02040c => m00019s + m01285c + m02751c  (int)

775. rsub_1114
   m00019s => m00019c  (int)

776. rsub_574
   m01371c + m01585c + m01597c => m01334c + m01586c + m02759c  (int)

777. rsub_630
   m01586c + 2 m02039c + m02444c + 2 m02555c => m00018c + m01596c + m01597c + m02040c + 2 m02554c  (int)

778. rsub_706
   m00018c + m02040c => m00017c + m01597c  (int)

779. rsub_1131
   m00017c + m01371c + m02040c => m00017s + m01285c + m02751c  (int)

780. rsub_1130
   m00017s => m00017c  (int)

781. rsub_581
   m00017c + m01371c + m01597c => m00018c + m01334c + m02759c  (int)

782. rsub_768
   m00018c + 2 m01597m + m01802m + m02040m + m02552m => m01261m + m01586m + m01597c + m01803m + m02039m + m02553m  (int)

783. rsub_761
   m01586m + m01597c <=> m01586c + m01597m  (int)

784. rsub_699
   m01586c + m02040c => m01585c + m01597c  (int)

785. rsub_1117
   m01371c + m01585c + m02040c => m01285c + m01585s + m02751c  (int)

786. rsub_1116
   m01585s => m01585c  (int)

787. rsub_575
   m01371c + m01597c + m02646c => m01334c + m02647c + m02759c  (int)

788. rsub_626
   2 m02039c + m02444c + 2 m02555c + m02647c => m00007c + m01596c + m01597c + m02040c + 2 m02554c  (int)

789. rsub_627
   m00007c + 2 m02039c + m02444c + 2 m02555c => m00016c + m01596c + m01597c + m02040c + 2 m02554c  (int)

790. rsub_628
   m00016c + 2 m02039c + m02444c + 2 m02555c => m00025c + m01596c + m01597c + m02040c + 2 m02554c  (int)

791. rsub_2095
   m00025c => m00025p  (int)

792. rsub_813
   m00025p + 6 m01597p + 6 m02040p + 6 m02552p + 6 m02630p => m00042p + 6 m01261p + 6 m02039p + 6 m02041p + 6 m02553p  (int)

793. rsub_809
   m00042p + m01597p + m02040p + m02552p + m02630p => m00039p + m01261p + m02039p + m02041p + m02553p  (int)

794. rsub_810
   m00039p + m01597p + m02040p + m02552p => m01261p + m02039p + m02553p + m02644p  (int)

795. rsub_558
   m02039p + m02631c => 0.5 m02041p + 0.5 m02630p  (int)

796. rsub_1071
   2 m02041p => 2 m02040p + m02630p  (int)

797. rsub_805
   m00317c + 11 m01597p + 11 m02040p + 11 m02552p + 7 m02630p => 12 m01261p + 11 m02039p + 7 m02041p + 11 m02553p  (int)